Path2Models BMID000000141645: Glycine, serine and threonine metabolism
Organism: Lactobacillus casei (strain ATCC 334)
19 reactions and 47 genes.
The model assigns no subsystems; reactions are grouped by the KEGG pathway of their KEGG reaction, so a group may be only a fragment of its pathway. Arrows are two-way because the pipeline did not curate directions.

1. 2-Phospho-D-glycerate 2,3-phosphomutase (MNXR4195_i), EC 5.4.2.1, 5.4.2.4
   3-phospho-D-glycerate ⇌ 2-phospho-D-glycerate  (intracellular)
   Genes: LSEI_1146 or LSEI_1201 or LSEI_1293 or LSEI_1702 or LSEI_1992 or LSEI_2060 or LSEI_2134 or LSEI_2336 or LSEI_2644 or MetaCyc_GH4S_1145_MONOMER or MetaCyc_GH4S_1200_MONOMER or MetaCyc_GH4S_1292_MONOMER or MetaCyc_GH4S_1701_MONOMER or MetaCyc_GH4S_1991_MONOMER or MetaCyc_GH4S_2059_MONOMER or MetaCyc_GH4S_2132_MONOMER or MetaCyc_GH4S_2334_MONOMER or MetaCyc_GH4S_2641_MONOMER
   KEGG R01518

2. ATP:L-aspartate 4-phosphotransferase (MNXR861_i), EC 2.7.2.4
   ATP + L-aspartate(1-) ⇌ 4-phosphonato-L-aspartic acid(2-) + ADP  (intracellular)
   Genes: LSEI_0099 or LSEI_2152 or MetaCyc_GH4S_99_MONOMER or MetaCyc_GH4S_2150_MONOMER
   KEGG R00480

3. L-Aspartate-4-semialdehyde:NADP+ oxidoreductase (phosphorylating) (MNXR832_i), EC 1.2.1.11
   H(+) + 4-phosphonato-L-aspartic acid(2-) + NADPH ⇌ L-aspartate 4-semialdehyde + NADP(+) + phosphate  (intracellular)
   Genes: LSEI_0101 or MetaCyc_GH4S_101_MONOMER
   KEGG R02291

4. L-Homoserine:NAD+ oxidoreductase (MNXR3044_i), EC 1.1.1.3
   H(+) + NADH(2-) + L-aspartate 4-semialdehyde ⇌ L-homoserine zwitterion + NAD(+)  (intracellular)
   Genes: LSEI_2151
   KEGG R01773

5. ATP:L-homoserine O-phosphotransferase (MNXR3047_i), EC 2.7.1.39
   H(+) + O-phosphonato-L-homoserine(2-) + ADP ⇌ ATP + L-homoserine zwitterion  (intracellular)
   Genes: LSEI_2149 or MetaCyc_GH4S_2147_MONOMER
   KEGG R01771

6. L-homoserine:NADP+ oxidoreductase (MNXR3045_i), EC 1.1.1.3
   H(+) + L-aspartate 4-semialdehyde + NADPH ⇌ L-homoserine zwitterion + NADP(+)  (intracellular)
   Genes: LSEI_2151 or MetaCyc_GH4S_2149_MONOMER
   KEGG R01775

7. dihydrolipoylprotein:NAD+ oxidoreductase (MNXR2572_i), EC 1.8.1.4
   H(+) + NADH(2-) + lipoylprotein ⇌ dihydrolipoylprotein + NAD(+)  (intracellular)
   Genes: LSEI_1308 or LSEI_1446
   KEGG R03815

8. S-aminomethyldihydrolipoylprotein:(6S)-tetrahydrofolate aminomethyltransferase (ammonia-forming) (MNXR55550_i), EC 2.1.2.10
   NH4(+) + dihydrolipoylprotein + (6R)-5,10-methylenetetrahydrofolate ⇌ (6S)-5,6,7,8-tetrahydrofolate + S(8)-aminomethyldihydrolipoylprotein  (intracellular)
   Genes: LSEI_1158
   KEGG R04125

9. 5,10-Methylenetetrahydrofolate:glycine hydroxymethyltransferase (MNXR2619_i), EC 2.1.2.1
   (6R)-5,10-methylenetetrahydrofolate + H2O + glycine ⇌ L-serine + (6S)-5,6,7,8-tetrahydrofolate  (intracellular)
   Genes: LSEI_1158 or MetaCyc_GH4S_1157_MONOMER
   KEGG R00945

10. L-serine ammonia-lyase (MNXR4812_i), EC 4.2.1.13, 4.3.1.15, 4.3.1.17, 4.3.1.19
   NH4(+) + pyruvate ⇌ L-serine  (intracellular)
   Genes: LSEI_1199 or LSEI_1200 or LSEI_2183 or MetaCyc_GH4S_1198_MONOMER or MetaCyc_GH4S_1199_MONOMER
   KEGG R00220

11. L-serine hydro-lyase [adding 1-C-(indol-3-yl)glycerol 3-phosphate; L-tryptophan and glyceraldehyde-3-phosphate-forming] (MNXR5139_i), EC 4.2.1.20
   H2O + D-glyceraldehyde 3-phosphate + L-tryptophan zwitterion ⇌ L-serine + (1S,2R)-1-C-(indol-3-yl)glycerol 3-phosphate(2-)  (intracellular)
   Genes: LSEI_0074 or LSEI_0075 or MetaCyc_GH4S_74_MONOMER or MetaCyc_GH4S_75_MONOMER
   KEGG R02722

12. L-Serine:glyoxylate aminotransferase (MNXR5465_i), EC 2.6.1.45
   L-serine + glyoxylate ⇌ glycine + 3-hydroxypyruvate  (intracellular)
   Genes: LSEI_1158
   KEGG R00588

13. L-serine hydro-lyase (adding homocysteine; L-cystathionine-forming) (MNXR1363_i), EC 4.2.1.22
   H2O + L-cystathionine dizwitterion ⇌ homocysteine zwitterion + L-serine  (intracellular)
   Genes: MetaCyc_GH4S_479_MONOMER
   KEGG R01290

14. Trimethylaminoacetate:L-homosysteine S-methyltransferase (MNXR949_i), EC 2.1.1.5
   homocysteine zwitterion + betaine ⇌ N,N-dimethylglycine zwitterion + L-methionine zwitterion  (intracellular)
   Genes: LSEI_0625
   KEGG R02821

15. L-threonine:NAD+ oxidoreductase (MNXR5057_i), EC 1.1.1.103
   2 H(+) + NADH(2-) + L-2-amino-3-oxobutanoate ⇌ L-threonine zwitterion + NAD(+)  (intracellular)
   Genes: MetaCyc_GH4S_2784_MONOMER
   KEGG R01465

16. L-threonine ammonia-lyase (2-oxobutanoate-forming) (MNXR5058_i), EC 4.3.1.19
   NH4(+) + 2-oxobutanoate ⇌ L-threonine zwitterion  (intracellular)
   Genes: LSEI_2183 or MetaCyc_GH4S_2181_MONOMER
   KEGG R00996

17. O-phospho-L-homoserine phosphate-lyase (adding water;L-threonine-forming) (MNXR5064_i), EC 4.2.3.1, 4.2.99.2
   O-phosphonato-L-homoserine(2-) + H2O ⇌ L-threonine zwitterion + phosphate  (intracellular)
   Genes: LSEI_2150 or MetaCyc_GH4S_2148_MONOMER
   KEGG R01466

18. L-cystathionine cysteine-lyase (deaminating; 2-oxobutanoate-forming) (MNXR1358_i), EC 4.4.1.1
   H2O + L-cystathionine dizwitterion ⇌ NH4(+) + 2-oxobutanoate + L-cysteine zwitterion  (intracellular)
   Genes: MetaCyc_GH4S_479_MONOMER
   KEGG R01001

19. aminoacetone:oxygen oxidoreductase(deaminating) (MNXR314_i), EC 1.4.3.21, 1.4.3.4
   NH4(+) + hydrogen peroxide + methylglyoxal ⇌ ammonioacetone + H2O + dioxygen  (intracellular)
   KEGG R02529

Genes: LSEI_1146, LSEI_1201, LSEI_1293, LSEI_1702, LSEI_1992, LSEI_2060, LSEI_2134, LSEI_2336, LSEI_2644, MetaCyc_GH4S_1145_MONOMER, MetaCyc_GH4S_1200_MONOMER, MetaCyc_GH4S_1292_MONOMER, MetaCyc_GH4S_1701_MONOMER, MetaCyc_GH4S_1991_MONOMER, MetaCyc_GH4S_2059_MONOMER, MetaCyc_GH4S_2132_MONOMER, MetaCyc_GH4S_2334_MONOMER, MetaCyc_GH4S_2641_MONOMER, LSEI_0099, LSEI_2152, MetaCyc_GH4S_99_MONOMER, MetaCyc_GH4S_2150_MONOMER, LSEI_1158, MetaCyc_GH4S_1157_MONOMER, LSEI_2183, MetaCyc_GH4S_2181_MONOMER, LSEI_2150, MetaCyc_GH4S_2148_MONOMER, LSEI_0101, MetaCyc_GH4S_101_MONOMER, LSEI_1199, LSEI_1200, MetaCyc_GH4S_1198_MONOMER, MetaCyc_GH4S_1199_MONOMER, LSEI_2149, MetaCyc_GH4S_2147_MONOMER, LSEI_2151, MetaCyc_GH4S_2149_MONOMER, LSEI_1308, LSEI_1446, LSEI_0074, LSEI_0075, MetaCyc_GH4S_74_MONOMER, MetaCyc_GH4S_75_MONOMER, LSEI_0625, MetaCyc_GH4S_479_MONOMER, MetaCyc_GH4S_2784_MONOMER